One subsystem of mitoMAP (BondonMickael/M_xanthus-E_coli-Predation), a genome-scale metabolic model of Mus musculus: 17 reactions.

1. FUMt mitoMap Fumarate transport
   Fumarate [external] <-> Fumarate [cytosol]

2. SUMt mitoMap Succinate transport
   Succinate [external] <-> Succinate [cytosol]

3. r0817 Citrulline transport
   L-Citrulline [cytosol] -> L-Citrulline [external]

4. NH4t3r ammonia transport via proton antiport
   Ammonia [cytosol] + H [external] <-> Ammonia [external] + H [cytosol]

5. ACt2r acetate reversible transport via proton symport
   H [external] + Acetate [external] <-> H [cytosol] + Acetate [cytosol]

6. PPAt Propanoate transport, diffusion
   Propanoate [external] <-> Propanoate [cytosol]

7. 2HBt2 2-hydroxybutyrate cotransport with proton
   H [external] + 2-Hydroxybutanoic acid [external] <-> H [cytosol] + 2-Hydroxybutanoic acid [cytosol]

8. CHOLtu Choline uniport
   Choline [external] <-> Choline [cytosol]

9. r1088 Citrate transport
   H [external] + Citrate [external] <-> H [cytosol] + Citrate [cytosol]

10. ICITt mitoMap Isocitrate transport
   Isocitrate [external] <-> Isocitrate [cytosol]

11. UREAt Urea transport via facilitate diffusion
   Urea [external] <-> Urea [cytosol]

12. r1512 Bilirubin transport
   Bilirubin [external] <-> Bilirubin [cytosol]

13. ARGSUCt mitoMap Argininosuccinate transport
   N-(L-Arginino)succinate [external] <-> N-(L-Arginino)succinate [cytosol]

14. MAL Lte Malate transport
   (S)-Malate [external] <-> (S)-Malate [cytosol]

15. OAAt mitoMap Oxaloacetate transport
   Oxaloacetate [external] <-> Oxaloacetate [cytosol]

16. AKGt mitoMap 2-Oxoglutarate transport
   2-Oxoglutarate [external] <-> 2-Oxoglutarate [cytosol]

17. MERCPLACt mitoMap 3-Mercaptolactate transport
   3-Mercaptolactate [external] <-> 3-Mercaptolactate [cytosol]

Subsystem: Boundary Conditions - Biomarkers